Path2Models BMID000000142734: Pyrimidine metabolism
Organism: alpha proteobacterium HIMB5
35 reactions and 33 genes.
The model assigns no subsystems; reactions are grouped by the KEGG pathway of their KEGG reaction, so a group may be only a fragment of its pathway. Arrows are two-way because the pipeline did not curate directions.

- orotate + succinate(2-) <-> (S)-dihydroorotate + fumarate(2-) in the intracellular. (S)-dihydroorotate:fumarate oxidoreductase (EC 1.3.98.1), encoded by HIMB5_00000480. KEGG R01867.
- H2O + (S)-dihydroorotate <-> H(+) + N-carbamoyl-L-aspartate(2-) in the intracellular. (S)-dihydroorotate amidohydrolase (EC 3.5.2.3), encoded by HIMB5_00002150 or HIMB5_00007370. KEGG R01993.
- H(+) + N-carbamoyl-L-aspartate(2-) + phosphate <-> carbamoyl phosphate(2-) + L-aspartate(1-) in the intracellular. carbamoyl-phosphate:L-aspartate carbamoyltransferase (EC 2.1.3.2), encoded by HIMB5_00007360. KEGG R01397.
- H2O + 2 ATP + L-glutamine zwitterion + bicarbonate <-> 2 H(+) + carbamoyl phosphate(2-) + 2 ADP + L-glutamate + phosphate in the intracellular. hydrogen-carbonate:L-glutamine amido-ligase (ADP-forming, carbamate-phosphorylating) (EC 6.3.5.5), encoded by HIMB5_00001770 or HIMB5_00001780. KEGG R00575.
- 2 H(+) + CTP(3-) + ADP + L-glutamate + phosphate <-> UTP (3-) + H2O + ATP + L-glutamine zwitterion in the intracellular. UTP:L-glutamine amido-ligase (ADP-forming) (EC 6.3.4.2), encoded by HIMB5_00005860. KEGG R00573.
- diphosphate(3-) + A 3'-phosphopolynucleotide <-> UTP (3-) + A 3'-phosphopolynucleotide in the intracellular. UTP:RNA uridylyltransferase (EC 2.7.7.48, 2.7.7.52, 2.7.7.6), encoded by HIMB5_00004300 or HIMB5_00007480 or HIMB5_00007760 or HIMB5_00007770. KEGG R00443.
- UDP + A 3'-phosphopolynucleotide <-> A 3'-phosphopolynucleotide + phosphate in the intracellular. polyribonucleotide:phosphate uridylyltransferase (EC 2.7.7.8), encoded by HIMB5_00013260. KEGG R00438.
- A 3'-phosphopolynucleotide + CTP(3-) <-> diphosphate(3-) + A 3'-phosphopolynucleotide in the intracellular. CTP:RNA cytidylyltransferase (DNA-directed) (EC 2.7.7.48, 2.7.7.6), encoded by HIMB5_00004300 or HIMB5_00007480 or HIMB5_00007760 or HIMB5_00007770. KEGG R00442.
- CDP + A 3'-phosphopolynucleotide <-> A 3'-phosphopolynucleotide + phosphate in the intracellular. polyribonucleotide:phosphate cytidylyltransferase (EC 2.7.7.8), encoded by HIMB5_00013260. KEGG R00440.
- orotate + 5-phosphoribosyl diphosphate <-> diphosphate(3-) + orotidine 5'-phosphate(3-) in the intracellular. Orotidine-5'-phosphate:diphosphate phospho-alpha-D-ribosyl-transferase (EC 2.4.2.10), encoded by HIMB5_00007150. KEGG R01870.
- H(+) + orotidine 5'-phosphate(3-) <-> CO(2) + UMP(2-) in the intracellular. orotidine-5'-phosphate carboxy-lyase (UMP-forming) (EC 4.1.1.23), encoded by HIMB5_00011700. KEGG R00965.
- UDP + ADP <-> ATP + UMP(2-) in the intracellular. ATP:UMP phosphotransferase (EC 2.7.4.14, 2.7.4.22, 2.7.4.25, 2.7.4.4), encoded by HIMB5_00011670. KEGG R00158.
- H(+) + diphosphate(3-) + UMP(2-) <-> UTP (3-) + H2O in the intracellular. Uridine triphosphate pyrophosphohydrolase (EC 3.1.3.31, 3.1.4.1, 3.6.1.19, 3.6.1.23, 3.6.1.8, 3.6.1.9), encoded by HIMB5_00013470. KEGG R00662.
- H(+) + UDP + ATP <-> UTP (3-) + ADP in the intracellular. ATP:UDP phosphotransferase (EC 2.7.4.6), encoded by HIMB5_00003000. KEGG R00156.
- H(+) + H2O + CTP(3-) <-> UTP (3-) + NH4(+) in the intracellular. CTP aminohydrolase (EC 3.5.4.13), encoded by HIMB5_00012330. KEGG R00568.
- 2 H(+) + CTP(3-) + ADP + phosphate <-> UTP (3-) + NH4(+) + ATP in the intracellular. UTP:ammonia ligase (ADP-forming) (EC 6.3.4.2), encoded by HIMB5_00005860. KEGG R00571.
- H(+) + H2O + dCTP(3-) <-> NH4(+) + dUTP(3-) in the intracellular. dCTP aminohydrolase (EC 3.5.4.13, 3.5.4.14), encoded by HIMB5_00012330. KEGG R02325.
- H2O + dUTP(3-) <-> H(+) + diphosphate(3-) + dUMP in the intracellular. dUTP nucleotidohydrolase (EC 3.6.1.19, 3.6.1.23), encoded by HIMB5_00013130 or HIMB5_00013470. KEGG R02100.
- H(+) + (6R)-5,10-methylenetetrahydrofolate + dUMP + NADPH <-> dTMP + NADP(+) + (6S)-5,6,7,8-tetrahydrofolate in the intracellular. 5,10-methylenetetrahydrofolate,NADPH:dUMP C-methyltransferase (EC 2.1.1.148), encoded by HIMB5_00010310. KEGG R06613.
- dTDP + ADP <-> dTMP + ATP in the intracellular. ATP:dTMP phosphotransferase (EC 2.7.4.12, 2.7.4.9), encoded by HIMB5_00006560. KEGG R02094.
- H(+) + thioredoxin disulfide + NADPH <-> thioredoxin + NADP(+) in the intracellular. NADPH:oxidized-thioredoxin oxidoreductase (EC 1.6.4.5, 1.8.1.9), encoded by HIMB5_00001740 or HIMB5_00002200. KEGG R02016.
- thioredoxin + UDP <-> thioredoxin disulfide + H2O + dUDP in the intracellular. 2'-Deoxyuridine 5'-diphosphate:oxidized-thioredoxin 2'-oxidoreductase (EC 1.17.4.1), encoded by HIMB5_00003060 or HIMB5_00004360 or HIMB5_00004370. KEGG R02018.
- H(+) + ATP + dUDP <-> dUTP(3-) + ADP in the intracellular. ATP:dUDP phosphotransferase (EC 2.7.4.6), encoded by HIMB5_00003000. KEGG R02331.
- dUDP + ADP <-> dUMP + ATP in the intracellular. ATP:dUMP phosphotransferase (EC 2.7.4.14, 2.7.4.22, 2.7.4.25, 2.7.4.4, 2.7.4.9, 2.7.4.-), encoded by HIMB5_00006560. KEGG R02098.
- thioredoxin + CDP <-> thioredoxin disulfide + H2O + dCDP in the intracellular. 2'-Deoxycytidine diphosphate:oxidized-thioredoxin 2'-oxidoreductase (EC 1.17.4.1), encoded by HIMB5_00003060 or HIMB5_00004360 or HIMB5_00004370. KEGG R02024.
- H(+) + ATP + dCDP <-> dCTP(3-) + ADP in the intracellular. ATP:dCDP phosphotransferase (EC 2.7.4.6), encoded by HIMB5_00003000. KEGG R02326.
- diphosphate(3-) + DNA <-> dCTP(3-) + DNA in the intracellular. Deoxycytidine triphosphate:DNA deoxynucleotidyltransferase (DNA-directed) (EC 2.7.7.7), encoded by HIMB5_00000560 or HIMB5_00005620 or HIMB5_00006580 or HIMB5_00011540 or HIMB5_00013060 or HIMB5_00013630 or HIMB5_00013770. KEGG R00377.
- diphosphate(3-) + DNA <-> dTTP(3-) + DNA in the intracellular. deoxythymidine triphosphate:DNA deoxynucleotidyltransferase (DNA-directed) (EC 2.7.7.7), encoded by HIMB5_00000560 or HIMB5_00005620 or HIMB5_00006580 or HIMB5_00011540 or HIMB5_00013060 or HIMB5_00013630 or HIMB5_00013770. KEGG R00378.
- H(+) + dTDP + ATP <-> dTTP(3-) + ADP in the intracellular. ATP:dTDP phosphotransferase (EC 2.7.4.6), encoded by HIMB5_00003000. KEGG R02093.
- dCDP + ADP <-> dCMP(2-) + ATP in the intracellular. ATP:dCMP phosphotransferase (EC 2.7.4.14, 2.7.4.25, 2.7.4.-), encoded by HIMB5_00011670. KEGG R01665.
- H2O + dCDP <-> H(+) + dCMP(2-) + phosphate in the intracellular. dCDP nucleotidohydrolase (EC 3.6.1.12, 3.6.1.15, 3.6.1.19, 3.6.1.6, 3.6.1.9), encoded by HIMB5_00011670. KEGG R01667.
- orotate + a quinol <-> a quinone + (S)-dihydroorotate in the intracellular. (S)-dihydroorotate:quinone oxidoreductase (EC 1.3.5.2), encoded by HIMB5_00000480. KEGG R01868.
- H(+) + NADH(2-) + orotate <-> (S)-dihydroorotate + NAD(+) in the intracellular. (S)-dihydroorotate:NAD+ oxidoreductase (EC 1.3.1.14, 1.3.3.2, 1.3.99.11), encoded by HIMB5_00000480. KEGG R01869.
- H(+) + CDP + ATP <-> CTP(3-) + ADP in the intracellular. ATP:CDP phosphotransferase (EC 2.7.4.3, 2.7.4.6), encoded by HIMB5_00003000. KEGG R00570.
- CDP + ADP <-> ATP + CMP in the intracellular. ATP:CMP phosphotransferase (EC 2.7.4.14, 2.7.4.25, 2.7.4.3), encoded by HIMB5_00011670. KEGG R00512.